Thalassiosira pseudonana CCMP 1335, acclimated to 200 umol photons m-2 s-1 (jzavorskas/GCB_Diatom): Nitrogen metabolism
Organism: Thalassiosira pseudonana
6 reactions and 6 genes.

1. Nitrate reductase (NADH), EC 1.7.1.1
   H+ + NADH + Nitrate → H2O + NAD+ + Nitrite  (cytosol)
   Genes: G_Thaps3a_25299 [Thaps3a_25299]
   Note: KEGG: R00794
BIOCYC: NITRATE-REDUCTASE-NADH-RXN
MNXR: MNXR10236

2. Glutamate dehydrogenase (NADP+), EC 1.4.1.4
   H2O + NADP+ + L-Glutamate ⇌ H+ + NADPH + NH4+ + 2-Oxoglutarate  (mitochondria)
   Genes: G_Thaps3a_26192 [Thaps3a_26192]
   Note: NOTES: Schober, et al. (2019) verified Thaps3a_26192 localization to mitochondria.
KEGG: R00248
BIOCYC: GLUTAMATE-DEHYDROGENASE-NADP+-RXN
REFERENCES: 10.1093/pcp/pcz097
MNXR: MNXR33333

3. Urease, EC 3.5.1.5
   H2O + 2 H+ + Urea → 2 NH4+ + CO2  (mitochondria)
   Genes: G_Thaps3a_25118 [Thaps3a_25118]
   Note: NOTES: Schober, et al. (2019) verified Thaps3a_25118 localization to mitochondria.
KEGG: R00131
BIOCYC: UREASE-RXN
REFERENCES: 10.1093/pcp/pcz097
MNXR: MNXR5297

4. Nitrite reductase (NADPH), EC 1.7.1.4
   5 H+ + 3 NADPH + Nitrite → 2 H2O + NH4+ + 3 NADP+  (plastid)
   Genes: G_Thaps3a_265295 [Thaps3a_265295]
   Note: KEGG: R00789
BIOCYC: RXN0-6377
MNXR: MNXR84801

5. Cyanate lyase, EC 4.2.1.104
   3 H+ + Bicarbonate + Cyanate → NH4+ + 2 CO2  (mitochondria)
   Genes: G_Thaps3a_264532 [Thaps3a_264532]
   Note: KEGG: R10079
BIOCYC: RXN-12893
MNXR: MNXR86004

6. Cyanate lyase, EC 4.2.1.104
   3 H+ + Bicarbonate + Cyanate → NH4+ + 2 CO2  (cytosol)
   Genes: G_Thaps3a_10960 [Thaps3a_10960]
   Note: KEGG: R10079
BIOCYC: RXN-12893
MNXR: MNXR86004